Lipopolysaccharide biosynthesis in Enterococcus faecium 1231410
Subsystem of AGORA2 Enterococcus faecium 1231410, a genome-scale metabolic model of Enterococcus faecium 1231410, version 2.01. It holds 3 reactions and 4 genes.

reaction | equation | compartment | EC | gene rule | PMID
GLCTR4r: Glucosyltransferase IV, reversible | phosphate + Sucrose <-> D-Fructose + D-Glucose 1-phosphate | cytosol | 2.4.1.- | WP_002288137.1 | -
KDOCT2: 3-deoxy-manno-octulosonate cytidylyltransferase | CTP + 3-Deoxy-D-manno-2-octulosonate -> CMP-3-deoxy-D-manno-octulosonate + Diphosphate | cytosol | 2.7.7.38 | WP_002296531.1 or EFTG_RS06840 | -
TDPDRRr: dTDP-4-dehydrorhamnose reductase, reversible | dTDP-4-dehydro-6-deoxy-L-mannose(2-) + H+ + NADPH <-> dTDP-L-rhamnose + NADP+ | cytosol | 1.1.1.133 | EFTG_RS17470 or EFTG_RS17470 | -